One subsystem of F_prausnitzii_A2165 (cumbof/muODE), a genome-scale metabolic model of an organism or community that the file does not name: 4 reactions and 2 genes.

- D-glucose-6-phosphate <=> D-fructose-6-phosphate in the cytosol. D-glucose-6-phosphate aldose-ketose-isomerase (EC 5.3.1.9), encoded by CP022479_1_2426 or CP022479_1_963.
- beta-D-Glucose 6-phosphate <=> D-fructose-6-phosphate in the cytosol. beta-D-Glucose 6-phosphate ketol-isomerase (EC 5.3.1.9), encoded by CP022479_1_2426 or CP022479_1_963.
- D-glucose-6-phosphate <=> beta-D-Glucose 6-phosphate in the cytosol. alpha-D-Glucose 6-phosphate ketol-isomerase (EC 5.3.1.9), encoded by CP022479_1_2426 or CP022479_1_963.
- 6-O-phosphonato-alpha-D-glucopyranose <=> 6-O-phosphonato-beta-D-fructofuranose in the cytosol. alpha-D-Glucose 6-phosphate ketol-isomerase (EC 5.3.1.9), encoded by CP022479_1_2426 or CP022479_1_963.

Subsystem: sucrose biosynthesis III